One subsystem of Pseudomonas_aeruginosa_UCBPP-PA14_SEED_model (liaochen1988/Source_code_for_Pseudomonas_Metabolomics_Paper), a genome-scale metabolic model of Pseudomonas aeruginosa: 8 reactions and 7 genes.
The model file names no subsystems; reactions are grouped by the subsystem or pathway that their identifiers have in BiGG, VMH, KEGG or MetaCyc, so a group may be only a fragment of its pathway.

1. L-Valine:pyruvate aminotransferase, EC 2.6.1.66
   Pyruvate + L-Valine ⇌ L-Alanine + 3-Methyl-2-oxobutanoate  (cytosol_0)
   Genes: fig|287.6656.peg.5239

2. acetyl CoA 3 methyl 2 oxobutanoate C acetyltransferase thioester hydrolysing carboxymethyl forming, EC 2.3.3.13, 4.1.3.12
   H2O + Acetyl-CoA + 3-Methyl-2-oxobutanoate → CoA + H+ + 2-Isopropylmalate  (cytosol_0)
   Genes: fig|287.6656.peg.1227

3. 2-Isopropylmalate hydro-lyase, EC 4.2.1.33
   2-Isopropylmalate ⇌ H2O + 2-Isopropylmaleate  (cytosol_0)
   Genes: fig|287.6656.peg.1964 or (fig|287.6656.peg.1963 or fig|287.6656.peg.2357) or (fig|287.6656.peg.1964 and (fig|287.6656.peg.2357 or fig|287.6656.peg.1963))

4. 3-Isopropylmalate hydro-lyase, EC 4.2.1.33
   3-Isopropylmalate ⇌ H2O + 2-Isopropylmaleate  (cytosol_0)
   Genes: fig|287.6656.peg.1964 or (fig|287.6656.peg.2357 or fig|287.6656.peg.1963) or ((fig|287.6656.peg.1963 or fig|287.6656.peg.2357) and fig|287.6656.peg.1964)

5. 3-Isopropylmalate:NAD+ oxidoreductase, EC 1.1.1.85
   NAD + 3-Isopropylmalate ⇌ NADH + H+ + 2-isopropyl-3-oxosuccinate  (cytosol_0)
   Genes: fig|287.6656.peg.1966 or fig|287.6656.peg.1966

6. 2-Oxo-4-methyl-3-carboxypentanoate decarboxylation
   H+ + 2-isopropyl-3-oxosuccinate → CO2 + 4MOP  (cytosol_0)
   Genes: fig|287.6656.peg.1966

7. 2 3 Dihydroxy 3 methylpentanoate hydro lyase, EC 4.2.1.9
   2,3-Dihydroxy-3-methylvalerate → H2O + 3MOP  (cytosol_0)
   Genes: fig|287.6656.peg.388

8. 2R 3S 3 methylmalate NAD oxidoreductase, EC 1.1.1.85
   NADH + CO2 + 2-Oxobutyrate ⇌ NAD + D-erythro-3-Methylmalate  (cytosol_0)
   Genes: fig|287.6656.peg.1966

Genes: fig|287.6656.peg.1227, fig|287.6656.peg.5239, fig|287.6656.peg.1964, fig|287.6656.peg.2357, fig|287.6656.peg.1963, fig|287.6656.peg.1966, fig|287.6656.peg.388

Subsystem: Valine, leucine and isoleucine biosynthesis